GCA_029023865.1 (dienerlab/2026_strain_course): biotin-carboxyl carrier protein assembly
Organism: an organism or community that the file does not name
3 reactions and 4 genes.

1. Acetyl-CoA carbon-dioxide ligase (rxn05321_c0), EC 2.1.3.15
   Acetyl-CoA + carboxybiotin -> Malonyl-CoA + BIOT  (cytosol)
   Genes: CP118969_1_1747 and CP118969_1_1748

2. biotin-carboxyl-carrier-protein:carbon-dioxide ligase (ADP-forming) (rxn06672_c0), EC 6.3.4.14
   ATP + H2CO3 + Holo-[carboxylase] -> Phosphate + H+ + ADP + Carboxybiotin-carboxyl-carrier protein  (cytosol)
   Genes: CP118969_1_1749 or CP118969_1_1857
   KEGG R04385; MetaNetX MNXR96330

3. Acetyl-CoA:carbon-dioxide ligase (ADP-forming) (rxn06673_c0), EC 2.1.3.15
   Acetyl-CoA + Carboxybiotin-carboxyl-carrier protein -> Malonyl-CoA + Holo-[carboxylase]  (cytosol)
   Genes: CP118969_1_1747 and CP118969_1_1748
   KEGG R04386; MetaNetX MNXR95220